One subsystem of reduced_model_ZeLa_P4_Bio144 (LewisLabUCSD/iCHO3K), a genome-scale metabolic model of an organism or community that the file does not name: 6 reactions and 4 genes.

1. Itaconate--CoA ligase (GDP-forming), mitochondrial, EC 6.2.1.4
   CoA + gtp c10h12n5o14p3 + itaconate c5h4o4 ⇌ phosphate + gdp c10h12n5o11p2 + itaconyl coa c26h35n7o19p3s  (mitochondrion)
   Genes: Suclg1 and Suclg2

2. L-Citramalyl-CoA hydro-lyase, mitochondrial, EC 4.2.1.56
   h2o + itaconyl coa c26h35n7o19p3s ⇌ (3s)-citramalyl-coa(5-); 2-hydroxy-2-methyl-butanedioyl - coa  (mitochondrion)
   Genes: Clybl

3. L-Citramalyl-CoA pyruvate-lyase, EC 4.1.3.25
   (3s)-citramalyl-coa(5-); 2-hydroxy-2-methyl-butanedioyl - coa → pyruvate + acetyl-coa  (mitochondrion)
   Genes: Clybl

4. Itaconate--CoA ligase (ADP-forming), mitochondrial, EC 6.2.1.5
   CoA + atp c10h12n5o13p3 + itaconate c5h4o4 ⇌ adp c10h12n5o10p2 + phosphate + itaconyl coa c26h35n7o19p3s  (mitochondrion)
   Genes: Suclg1 and Sucla2

5. mesaconate--CoA ligase (ADP-forming), mitochondrial
   CoA + atp c10h12n5o13p3 + mesaconate;(e)-2-methyl-2-butenedioic acid ⇌ adp c10h12n5o10p2 + phosphate + mesaconyl-coa  (mitochondrion)
   Genes: Suclg1 and Sucla2

6. mesaconate--CoA ligase (GDP-forming)
   CoA + gtp c10h12n5o14p3 + mesaconate;(e)-2-methyl-2-butenedioic acid ⇌ phosphate + gdp c10h12n5o11p2 + mesaconyl-coa  (mitochondrion)
   Genes: Suclg1 and Suclg2

Genes: Clybl, Suclg1, Suclg2, Sucla2

Subsystem: C5-BRANCHED DIBASIC ACID METABOLISM